A KEGG organism pathway
Organism: Roseateles sp. L2-2 (Prokaryotes > Bacteria > Betaproteobacteria > Roseateles)
Projected from a reference pathway through KEGG orthologs, so not all of it need apply to this organism.
Only part of this genome's gene assignments is listed here.

Reactions
  Hydrogen selenide => Selenophosphoric acid. ATP + Hydrogen selenide + H2O <=> AMP + Selenophosphoric acid + Orthophosphate (R03595, EC 2.7.9.3). Catalysed by selenide, water dikinase: selD (ACQZ13_03415).
  L-Seryl-tRNA(Sec) + Selenophosphoric acid => L-Selenocysteinyl-tRNA(Sec). L-Seryl-tRNA(Sec) + Selenophosphoric acid <=> L-Selenocysteinyl-tRNA(Sec) + Orthophosphate (R08219, EC 2.9.1.1). Catalysed by L-seryl-tRNA(Ser) seleniumtransferase: selA (ACQZ13_22130).
  Selenate => Adenylyl selenate. ATP + Selenate <=> Diphosphate + Adenylyl selenate (R04929, EC 2.7.7.4). Catalysed by sulfate adenylyltransferase subunit 2: cysD (ACQZ13_08280).
  Selenohomocysteine => L-Selenomethionine. Selenohomocysteine + 5-Methyltetrahydropteroyltri-L-glutamate <=> L-Selenomethionine + Tetrahydropteroyltri-L-glutamate (R09365, EC 2.1.1.13). Catalysed by 5-methyltetrahydrofolate--homocysteine methyltransferase: metH (ACQZ13_02190).

Name of this pathway: Selenocompound metabolism - Roseateles sp. L2-2
KEGG pathway rog00450
Class: Metabolism > Metabolism of other amino acids
